Pentose phosphate pathway in an organism or community that the file does not name
Subsystem of iMA1267 (SBGlab/SBG_GEMs), a genome-scale metabolic model of an organism or community that the file does not name. It holds 12 reactions and 11 genes.
The model file names no subsystems; reactions are grouped by the subsystem or pathway that their identifiers have in BiGG, VMH, KEGG or MetaCyc, so a group may be only a fragment of its pathway.

reaction | equation | compartment | EC | gene rule | PMID
glucose 6 phosphate dehydrogenase | D Glucose 6 phosphate + NADP+ → 6 phospho D glucono 1 5 lactone + H + Nicotinamide adenine dinucleotide phosphate reduced | cytosol | - | ORM46650.1 [ORM46650_._1] or ORM44972.1 [ORM44972_._1] | -
6 phosphogluconolactonase | 6 phospho D glucono 1 5 lactone + H2O → 6 Phospho D gluconate + H | cytosol | 3.1.1.31 | ORM46651.1 [ORM46651_._1] | -
6 phosphogluconate dehydratase | 6 Phospho D gluconate → 2 Dehydro 3 deoxy D gluconate 6 phosphate + H2O | cytosol | 4.2.1.12 | ORM46638.1 [ORM46638_._1] | -
2 dehydro 3 deoxy phosphogluconate aldolase | 2 Dehydro 3 deoxy D gluconate 6 phosphate → Glyceraldehyde 3 phosphate + Pyruvate | cytosol | 4.1.2.14, 4.1.2.55 | ORM46652.1 [ORM46652_._1] | -
transaldolase | Glyceraldehyde 3 phosphate + Sedoheptulose 7 phosphate ⇌ D Erythrose 4 phosphate + D Fructose 6 phosphate | cytosol | 2.2.1.2 | ORM49923.1 [ORM49923_._1] | -
transketolase | D Erythrose 4 phosphate + D Xylulose 5 phosphate ⇌ D Fructose 6 phosphate + Glyceraldehyde 3 phosphate | cytosol | 2.2.1.1 | ORM47703.1 [ORM47703_._1] | -
transketolase | alpha D Ribose 5 phosphate + D Xylulose 5 phosphate ⇌ Glyceraldehyde 3 phosphate + Sedoheptulose 7 phosphate | cytosol | 2.2.1.1 | ORM47703.1 [ORM47703_._1] | -
phosphogluconate dehydrogenase | 6 Phospho D gluconate + NADP+ → CO2 + Nicotinamide adenine dinucleotide phosphate reduced + D Ribulose 5 phosphate | cytosol | 1.1.1.351, 1.1.1.44 | ORM44971.1 [ORM44971_._1] | -
ribulose 5 phosphate 3 epimerase | D Ribulose 5 phosphate ⇌ D Xylulose 5 phosphate | cytosol | 5.1.3.1 | ORM47842.1 [ORM47842_._1] | -
ribose 5 phosphate isomerase | alpha D Ribose 5 phosphate ⇌ D Ribulose 5 phosphate | cytosol | 5.3.1.6 | ORM47597.1 [ORM47597_._1] | -
Glucose 6 phosphate isomerase | D Glucose 6 phosphate ⇌ beta D glucose 6 phosphate | cytosol | 5.1.3.15, 5.3.1.9 | ORM47377.1 [ORM47377_._1] | -
beta D Glucose 6 phosphateNADP 1 oxoreductase | beta D glucose 6 phosphate + NADP+ → 6 phospho D glucono 1 5 lactone + H + Nicotinamide adenine dinucleotide phosphate reduced | cytosol | 1.1.1.363, 1.1.1.49 | ORM46650.1 [ORM46650_._1] or ORM44972.1 [ORM44972_._1] | -

Genes: ORM46652.1, ORM46638.1, ORM46650.1, ORM44972.1, ORM47377.1, ORM44971.1, ORM46651.1, ORM47842.1, ORM47597.1, ORM49923.1, ORM47703.1